Drug metabolism - cytochrome P450 in Lactobacillus acetotolerans
Subsystem of Lactobacillus acetotolerans strain UBA4984 (Tjmoutinho/Lactobacillus), a genome-scale metabolic model of Lactobacillus acetotolerans. It holds 3 reactions and 1 gene.
The model file names no subsystems; reactions are grouped by the subsystem or pathway that their identifiers have in BiGG, VMH, KEGG or MetaCyc, so a group may be only a fragment of its pathway.

1. 4-hydroxy-5-phenyltetrahydro-1,3-oxazin-2-one:NAD+ oxidoreductase, EC 1.1.1.1
   NAD + 4-Hydroxy-5-phenyltetrahydro-1,3-oxazin-2-one <-> NADH + H+ + 5-Phenyl-1,3-oxazinane-2,4-dione  (cytosol)
   Genes: 1600_._12_._peg_._597

2. alcophosphamide:NAD+ oxidoreductase, EC 1.1.1.1
   NADH + H+ + Aldophosphamide <-> NAD + Alcophosphamide  (cytosol)
   Genes: 1600_._12_._peg_._597

3. 2-phenyl-1,3-propanediol monocarbamate:NAD+ oxidoreductase, EC 1.1.1.1
   NAD + 2-Phenyl-1,3-propanediol monocarbamate <-> NADH + H+ + 3-Carbamoyl-2-phenylpropionaldehyde  (cytosol)
   Genes: 1600_._12_._peg_._597